One subsystem of ecModel_batch (SysBioChalmers/EnzymeConstrained_humanModels), a genome-scale metabolic model of Homo sapiens: 7 reactions.

reaction | equation | compartment | EC | gene rule | PMID
HMR_9725 | NADP+ [cytosol] + NADPH [nucleus] -> NADP+ [nucleus] + NADPH [cytosol] | several | - | - | -
Protein pool for biomass reaction | 0.0721 glycyl-tRNA(gly) + 0.0801 L-alanyl-tRNA(ala) + 0.0512 L-arginyl-tRNA(arg) + 0.0375 L-asparaginyl-tRNA(asn) + 0.0556 L-aspartyl-tRNA(asp) + 0.0183 L-cysteinyl-tRNA(cys) + 0.0428 L-glutaminyl-tRNA(gln) + 0.0783 L-glutamyl-tRNA(glu) + 0.0228 L-histidyl-tRNA(his) + 0.0442 L-isoleucyl-tRNA(ile) + 0.0911 L-leucyl-tRNA(leu) + 0.0719 L-lysyl-tRNA(lys) + 0.0222 L-methionyl-tRNA(met) + 0.0368 L-phenylalanyl-tRNA(phe) + 0.051 L-prolyl-tRNA(pro) + 0.0661 L-seryl-tRNA(ser) + 0.0535 L-threonyl-tRNA(thr) + 0.0098 L-tryptophanyl-tRNA(trp) + 0.0281 L-tyrosyl-tRNA(tyr) + 0.0667 L-valyl-tRNA(val) -> 0.0801 tRNA(ala) + 0.0512 tRNA(arg) + 0.0375 tRNA(asn) + 0.0556 tRNA(asp) + 0.0183 tRNA(cys) + 0.0428 tRNA(gln) + 0.0783 tRNA(glu) + 0.0721 tRNA(gly) + 0.0228 tRNA(his) + 0.0442 tRNA(ile) + 0.0911 tRNA(leu) + 0.0719 tRNA(lys) + 0.0222 tRNA(met) + 0.0368 tRNA(phe) + 0.051 tRNA(pro) + 0.0661 tRNA(ser) + 0.0535 tRNA(thr) + 0.0098 tRNA(trp) + 0.0281 tRNA(tyr) + 0.0667 tRNA(val) + protein pool biomass | cytosol | - | - | -
Generic human cell biomass reaction | 45 ATP [cytosol] + 0.0267 DNA [nucleus] + 45 H2O [cytosol] + 0.1124 RNA [cytosol] + 0.4062 glycogen [cytosol] + 0.0012 cofactor pool biomass [cytosol] + 5.3375 protein pool biomass [cytosol] + 0.2212 lipid pool biomass [cytosol] + 0.4835 metabolite pool biomass [cytosol] -> 45 H+ [cytosol] + 45 Pi [cytosol] + biomass [cytosol] | several | - | - | -
Lipid pool for biomass reaction | 0.1155 cholesterol + 0.0115 cholesterol-ester pool + 0.0205 CL pool + 0.5029 PC-LD pool + 0.1905 PE-LD pool + 0.0692 PI pool + 0.019 PS-LD pool + 0.0613 SM pool + 0.0096 PG-CL pool -> lipid pool biomass | cytosol | - | - | -
Small metabolite pool for biomass reaction | 0.0043 (S)-dihydroorotate + 0.0014 2,3-bisphospho-D-glycerate + 0.0022 3-phospho-D-glycerate + 0.0025 3-phosphoserine + 0.0002 acetyl-CoA + 0.0033 ADP + 0.0046 AKG + 0.0404 alanine + 0.0002 AMP + 0.0015 arginine + 0.0012 asparagine + 0.0865 aspartate + 0.0271 ATP + 0.0034 citrate + 0.0234 CoA + 0.0052 CTP + 0.0005 cysteine + 0.0001 dAMP + 0.0002 dCMP + 0.0094 DHAP + 0.0088 fructose-1,6-bisphosphate + 0.0006 fructose-6-phosphate + 0.0028 fumarate + 0.0008 GAP + 0.0002 GDP + 0.0039 glucose-6-phosphate + 0.3694 glutamate + 0.0998 glutamine + 0.0215 glycine + 0.0001 GMP + 0.0179 GSH + 0.0001 GSSG + 0.0039 GTP + 0.0024 histidine + 0.0002 isocitrate + 0.0102 isoleucine + 0.0102 leucine + 0.0029 lysine + 0.0081 malate + 0.0037 methionine + 0.0029 NAD+ + 0.0004 NADH + 0.0002 NADP+ + 0.0004 NADPH + 0.0049 phenylalanine + 0.0102 phenylpyruvate + 0.0071 proline + 0.034 pyruvate + 0.0002 ribose-5-phosphate + 0.0282 serine + 0.0388 threonine + 0.001 tryptophan + 0.0054 tyrosine + 0.0008 UDP + 0.0088 UDP-glucose + 0.0006 UDP-glucuronate + 0.052 UDP-N-acetylglucosamine + 0.0102 UTP + 0.0088 valine -> metabolite pool biomass | cytosol | - | - | -
Cofactors and vitamins pool for biomass reaction | 0.0345 11-cis-retinol [cytosol] + 0.0172 18-hydroxy-all-trans-retinoate [cytosol] + 0.0172 18-hydroxy-all-trans-retinoate [endoplasmic reticulum] + 0.0172 24-oxo-1alpha,23,25-trihydroxyvitamin D3 [cytosol] + 0.0172 24-oxo-1alpha,23,25-trihydroxyvitamin D3 [mitochondria] + 0.0172 25-hydroxyvitamin D3-26,23-lactone [cytosol] + 0.0172 25-hydroxyvitamin D3-26,23-lactone [mitochondria] + 0.0345 3-carboxy-alpha-chromanol [cytosol] + 0.0172 4-hydroxyvitamin A1 [cytosol] + 0.0172 4-hydroxyvitamin A1 [endoplasmic reticulum] + 0.0172 4-OH-13-cis-retinal [cytosol] + 0.0172 4-OH-13-cis-retinal [endoplasmic reticulum] + 0.0172 4-OH-retinal [cytosol] + 0.0172 4-OH-retinal [endoplasmic reticulum] + 0.0345 4-oxo-13-cis-retinoate [endoplasmic reticulum] + 0.0172 4-oxo-9-cis-retinal [cytosol] + 0.0172 4-oxo-9-cis-retinal [endoplasmic reticulum] + 0.0172 4-oxo-9-cis-retinoyl-beta-glucuronide [cytosol] + 0.0172 4-oxo-9-cis-retinoyl-beta-glucuronide [endoplasmic reticulum] + 0.0172 4-oxo-all-trans-retinoate [cytosol] + 0.0172 4-oxo-all-trans-retinoate [endoplasmic reticulum] + 0.0345 4-oxoretinol [cytosol] + 0.0345 5,8-epoxy-13-cis-retinoate [cytosol] + 0.0345 9-cis-retinol [cytosol] + 0.0345 biotin [cytosol] + 0.0345 cobamide-coenzyme [mitochondria] + 0.0345 FADH2 [cytosol] + 0.0345 gamma-CEHC-glucuronide [cytosol] + 0.0345 heme [mitochondria] + 0.0345 L-carnitine [cytosol] + 0.0345 lipoic acid [cytosol] + 0.0345 N-retinylidene-N-retinylethanolamine [cytosol] + 0.0345 pyridoxal-phosphate [cytosol] + 0.0345 riboflavin [cytosol] + 0.0345 tetrahydrobiopterin [cytosol] + 0.0345 THF [cytosol] + 0.0345 thiamin-PP [cytosol] + 0.0345 ubiquinol [mitochondria] -> cofactor pool biomass [cytosol] | several | - | - | -
(reversible) | NADP+ [nucleus] + NADPH [cytosol] -> NADP+ [cytosol] + NADPH [nucleus] | several | - | - | -

Subsystem: Artificial reactions